Galactose metabolism in Streptococcus agalactiae GB00955
Subsystem of AGORA2 Streptococcus agalactiae GB00955, a genome-scale metabolic model of Streptococcus agalactiae GB00955, version 2.01. It holds 9 reactions and 10 genes.

reaction | equation | compartment | EC | gene rule | PMID
DDPGALA: 2-dehydro-3-deoxy-6-phosphogalactonate aldolase | 2-Dehydro-3-deoxy-D-galactonate 6-phosphate <=> Glyceraldehyde 3-phosphate + Pyruvate | cytosol | 4.1.2.21 | SAG0369_RS112655 or folB | -
TGBPA: Tagatose-bisphosphate aldolase | D-Tagatose 1,6-biphosphate <=> Dihydroxyacetone phosphate + Glyceraldehyde 3-phosphate | cytosol | 4.1.2.40 | SAG0369_RS116610 | -
GAL6PI: galactose-6-phosphate isomerase | 6-Phospho-D-galactose <=> D-Tagatose 6-phosphate | cytosol | 5.3.1.26 | SAG0369_RS116595 or SAG0369_RS116600 | -
GALK: Galactokinase | ATP + D-Galactose => ADP + D-galactopyranose 1-phosphate + H+ | cytosol | 2.7.1.6 | - | -
GALT: Galactose-1-Phosphate Uridylyltransferase | D-galactopyranose 1-phosphate + H+ + UTP <=> Diphosphate + UDP-D-galactose(2-) | cytosol | 2.7.7.10, 2.7.7.64 | SAG0369_RS114525 | -
UDPG4E: UDPglucose 4-Epimerase | UDPglucose <=> UDP-D-galactose(2-) | cytosol | 5.1.3.2 | SAG0369_RS116635 | -
UGLT: UDPglucose-Hexose-1-Phosphate Uridylyltransferase | D-galactopyranose 1-phosphate + UDPglucose <=> D-Glucose 1-phosphate + UDP-D-galactose(2-) | cytosol | 2.7.7.12 | - | -
GALU: UTP-Glucose-1-Phosphate Uridylyltransferase | D-Glucose 1-phosphate + H+ + UTP <=> Diphosphate + UDPglucose | cytosol | 2.7.7.9 | galU or SAG0369_RS117670 | -
LHAH: 1,4-Lactone hydroxyacylhydrolase | 1,4-Lactone + H2O <=> 4-Hydroxyacid + H+ | cytosol | - | WP_000240202.1 | -